A KEGG organism pathway
Organism: Lysinibacillus sp. SGAir0095 (Prokaryotes > Bacteria > Bacilli > Lysinibacillus) (part 2 of 2)
The steps and any description are KEGG's general ones. This genome's genes are matched to them by orthology.

Further reactions
* Acetaldehyde <=> Acetate. Acetaldehyde + NADP+ + H2O <=> Acetate + NADPH + H+ (R00711, EC 1.2.1.-). Catalysed by aldehyde dehydrogenase: C1N55_19855.
* Malonyl-CoA <=> Dodecanoyl-[acyl-carrier protein]. Malonyl-CoA + Acetyl-CoA <=> Dodecanoyl-[acyl-carrier protein] (R11671). Catalysed by 3-oxoacyl-[acyl-carrier protein] reductase: C1N55_04725, C1N55_06070, C1N55_06585, C1N55_08115, C1N55_08525, C1N55_10040, C1N55_10860, C1N55_11055, C1N55_19460; enoyl-[acyl-carrier protein] reductase I: C1N55_07925; [acyl-carrier-protein] S-malonyltransferase: fabD.
* L-Aspartate <=> Oxaloacetate. L-Aspartate + 2-Oxoglutarate <=> Oxaloacetate + L-Glutamate (R00355, EC 2.6.1.1). Catalysed by aspartate aminotransferase: C1N55_08405.
* Oxaloacetate <=> Phosphoenolpyruvate. ATP + Oxaloacetate <=> ADP + Phosphoenolpyruvate + CO2 (R00341, EC 4.1.1.49). Catalysed by phosphoenolpyruvate carboxykinase (ATP): pckA (C1N55_14510).
* sn-Glycerol 1-phosphate <=> Heptaprenylglyceryl phosphate. sn-Glycerol 1-phosphate + all-trans-Heptaprenyl diphosphate <=> Heptaprenylglyceryl phosphate + Diphosphate (R12699, EC 2.5.1.-). Catalysed by heptaprenylglyceryl phosphate synthase: C1N55_17795.
* Heptaprenylglycerol <=> Diacetylheptaprenylglycerol. Heptaprenylglycerol + 2 Acetyl-CoA <=> Diacetylheptaprenylglycerol + 2 CoA (R12701, EC 2.3.1.-). Catalysed by heptaprenylglycerol acetyltransferase: C1N55_16335.
* Pyruvate <=> Phosphoenolpyruvate. ATP + Pyruvate <=> ADP + Phosphoenolpyruvate (R00200, EC 2.7.1.40). Catalysed by pyruvate kinase: pyk (C1N55_14090).
* Pyruvate <=> Acetyl-CoA. Pyruvate + CoA + NAD+ <=> Acetyl-CoA + CO2 + NADH + H+ (R00209, EC 1.2.1.104). Catalysed by pyruvate dehydrogenase E1 component subunit alpha: pdhA (C1N55_05465); pyruvate dehydrogenase E1 component subunit beta: C1N55_05470; dihydrolipoyl dehydrogenase: lpdA; pyruvate dehydrogenase E2 component (dihydrolipoyllysine-residue acetyltransferase): C1N55_05475.
* Pyruvate <=> Acetyl-CoA. 2 Reduced ferredoxin + Acetyl-CoA + CO2 + 2 H+ <=> 2 Oxidized ferredoxin + Pyruvate + CoA (R01196, EC 1.2.7.11). Catalysed by 2-oxoglutarate/2-oxoacid ferredoxin oxidoreductase subunit alpha: C1N55_07330; 2-oxoglutarate/2-oxoacid ferredoxin oxidoreductase subunit beta: C1N55_07335.
* Dopamine <=> 3,4-Dihydroxyphenylacetaldehyde. Dopamine + H2O + Oxygen <=> 3,4-Dihydroxyphenylacetaldehyde + Ammonia + Hydrogen peroxide (R04300, EC 1.4.3.21). Catalysed by primary-amine oxidase: tynA (C1N55_03385).
* L-Tyrosine <=> 3-(4-Hydroxyphenyl)pyruvate. L-Tyrosine + 2-Oxoglutarate <=> 3-(4-Hydroxyphenyl)pyruvate + L-Glutamate (R00734, EC 2.6.1.1, 2.6.1.9). Catalysed by aspartate aminotransferase: C1N55_08405; histidinol-phosphate aminotransferase: C1N55_08290.
* Dimethylallyl diphosphate <=> tRNA containing 6-isopentenyladenosine. Dimethylallyl diphosphate + tRNA adenine <=> Diphosphate + tRNA containing 6-isopentenyladenosine (R01122, EC 2.5.1.75). Catalysed by tRNA dimethylallyltransferase: C1N55_07485.
* Dimethylallyl diphosphate <=> 1-Hydroxy-2-methyl-2-butenyl 4-diphosphate. Dimethylallyl diphosphate + 2 Oxidized ferredoxin + H2O <=> 1-Hydroxy-2-methyl-2-butenyl 4-diphosphate + 2 Reduced ferredoxin + 2 H+ (R08210, EC 1.17.7.4). Catalysed by 4-hydroxy-3-methylbut-2-en-1-yl diphosphate reductase: C1N55_12290.
* Menaquinone <=> Menaquinol. Menaquinone + H+ + NADH <=> Menaquinol + NAD+ (R02964, EC 1.6.5.2). Catalysed by NAD(P)H dehydrogenase (quinone): C1N55_07165.
* Phylloquinol <=> Phylloquinone. Phylloquinone + NADH + H+ <=> Phylloquinol + NAD+ (R03816, EC 1.6.5.2). Catalysed by NAD(P)H dehydrogenase (quinone): C1N55_07165.
* Diacetyl <=> (S)-Acetoin. Diacetyl + NADH + H+ <=> (S)-Acetoin + NAD+ (R09078, EC 1.1.1.304). Catalysed by meso-butanediol dehydrogenase / (S,S)-butanediol dehydrogenase / diacetyl reductase: C1N55_15420.
* L-Valine <=> 3-Methyl-2-oxobutanoic acid. L-Valine + H2O + NAD+ <=> 3-Methyl-2-oxobutanoic acid + Ammonia + NADH + H+ (R01434, EC 1.4.1.9). Catalysed by leucine dehydrogenase: C1N55_11720.
* L-Isoleucine <=> (S)-3-Methyl-2-oxopentanoic acid. L-Isoleucine + NAD+ + H2O <=> (S)-3-Methyl-2-oxopentanoic acid + Ammonia + NADH + H+ (R02196, EC 1.4.1.9). Catalysed by leucine dehydrogenase: C1N55_11720.
* 2-Oxoglutarate <=> Succinyl-CoA. 2 Reduced ferredoxin + Succinyl-CoA + CO2 + 2 H+ <=> 2 Oxidized ferredoxin + 2-Oxoglutarate + CoA (R01197, EC 1.2.7.11, 1.2.7.3). Catalysed by 2-oxoglutarate/2-oxoacid ferredoxin oxidoreductase subunit alpha: C1N55_07330; 2-oxoglutarate/2-oxoacid ferredoxin oxidoreductase subunit beta: C1N55_07335.
* 2-Oxoglutarate <=> Succinyl-CoA. 2-Oxoglutarate + CoA + NAD+ <=> Succinyl-CoA + CO2 + NADH + H+ (R08549, EC 1.2.1.105). Catalysed by 2-oxoglutarate dehydrogenase E1 component: C1N55_09595; dihydrolipoyl dehydrogenase: lpdA; 2-oxoglutarate dehydrogenase E2 component (dihydrolipoamide succinyltransferase): C1N55_09600.
* L-Glutamate <=> 2-Oxoglutarate. 2 L-Glutamate + NADP+ <=> L-Glutamine + 2-Oxoglutarate + NADPH + H+ (R00114, EC 1.4.1.13). Catalysed by glutamate synthase (NADPH) large chain: C1N55_15155; glutamate synthase (NADPH) small chain: C1N55_15150.
* L-Glutamate <=> L-Glutamyl 5-phosphate. ATP + L-Glutamate <=> ADP + L-Glutamyl 5-phosphate (R00239, EC 2.7.2.11). Catalysed by glutamate 5-kinase: C1N55_11390.
* L-Glutamate <=> N-Acetyl-L-glutamate. Acetyl-CoA + L-Glutamate <=> CoA + N-Acetyl-L-glutamate (R00259, EC 2.3.1.1). Catalysed by glutamate N-acetyltransferase / amino-acid N-acetyltransferase: C1N55_14275.
* N-Acetyl-L-glutamate <=> N-Acetyl-L-glutamate 5-phosphate. ATP + N-Acetyl-L-glutamate <=> ADP + N-Acetyl-L-glutamate 5-phosphate (R02649, EC 2.7.2.8). Catalysed by acetylglutamate kinase: argB (C1N55_14270).
* Links L-2,4-Diaminobutanoate and 1,3-Diaminopropane. L-2,4-Diaminobutanoate <=> 1,3-Diaminopropane + CO2 (R07650, EC 4.1.1.86). Catalysed by L-2,4-diaminobutyrate decarboxylase: C1N55_17665, C1N55_18215.
* Uroporphyrinogen I <=> Coproporphyrinogen I. Uroporphyrinogen I <=> Coproporphyrinogen I + 4 CO2 (R04972, EC 4.1.1.37). Catalysed by uroporphyrinogen decarboxylase: C1N55_16475.
* Coproporphyrinogen III <=> Coproporphyrin III. Coproporphyrinogen III + 3 Oxygen <=> Coproporphyrin III + 3 Hydrogen peroxide (R04178, EC 1.3.3.15). Catalysed by protoporphyrinogen/coproporphyrinogen III oxidase: C1N55_16465, hemG.
* Heme <=> Heme O. Heme + H2O + trans,trans-Farnesyl diphosphate <=> Heme O + Diphosphate (R07411, EC 2.5.1.141). Catalysed by heme o synthase: C1N55_03625.
* Heme O <=> Heme A. Heme O + H2O + 2 Acceptor <=> Heme A + 2 Reduced acceptor (R07412, EC 1.17.99.9). Catalysed by heme a synthase: C1N55_05610.
* Heme <=> 5-Oxo-delta-bilirubin. Heme + 5 Reduced acceptor + 4 Oxygen <=> 5-Oxo-delta-bilirubin + Fe2+ + Formaldehyde + 5 Acceptor + 4 H2O (R10468, EC 1.14.99.48). Catalysed by heme oxygenase (staphylobilin-producing): C1N55_18660.
* 3-Phospho-D-glycerate <=> 3-Phospho-D-glyceroyl phosphate. ATP + 3-Phospho-D-glycerate <=> ADP + 3-Phospho-D-glyceroyl phosphate (R01512, EC 2.7.2.3). Catalysed by phosphoglycerate kinase: pgk (C1N55_16220).
* 3-Phospho-D-glycerate <=> 3-Phosphonooxypyruvate. 3-Phospho-D-glycerate + NAD+ <=> 3-Phosphonooxypyruvate + NADH + H+ (R01513, EC 1.1.1.95). Catalysed by D-3-phosphoglycerate dehydrogenase / 2-oxoglutarate reductase: C1N55_15750, C1N55_16580.
* L-Serine <=> Pyruvate. L-Serine <=> Pyruvate + Ammonia (R00220, EC 4.3.1.17, 4.3.1.19). Catalysed by L-serine dehydratase: sdaAB (C1N55_06040), sdaAA (C1N55_06045); threonine dehydratase: C1N55_03970.
* L-Serine <=> O-Phospho-L-serine. O-Phospho-L-serine + H2O <=> L-Serine + Orthophosphate (R00582, EC 3.1.3.3). Catalysed by phosphoserine phosphatase: C1N55_16585.
* O-Phospho-L-serine <=> 3-Phosphonooxypyruvate. O-Phospho-L-serine + 2-Oxoglutarate <=> 3-Phosphonooxypyruvate + L-Glutamate (R04173, EC 2.6.1.52). Catalysed by phosphoserine aminotransferase: C1N55_10880.
* L-Cystathionine <=> L-Homocysteine. L-Cystathionine + H2O <=> L-Homocysteine + Ammonia + Pyruvate (R01286, EC 4.4.1.13). Catalysed by cysteine-S-conjugate beta-lyase: C1N55_14850.
* L-Homocysteine <=> L-Methionine. 5-Methyltetrahydrofolate + L-Homocysteine <=> Tetrahydrofolate + L-Methionine (R00946, EC 2.1.1.13). Catalysed by 5-methyltetrahydrofolate--homocysteine methyltransferase: metH (C1N55_18095); methionine synthase / methylenetetrahydrofolate reductase (NADH): C1N55_18100.
* 2-(2'-Methylthio)ethylmalic acid <=> 3-(2'-Methylthio)ethylmalic acid (R08620, EC 4.2.1.170). Catalysed by 3-isopropylmalate/(R)-2-methylmalate dehydratase large subunit: leuC.
* 2-Oxo-5-methylthiopentanoic acid <=> Homomethionine. 2-Oxo-5-methylthiopentanoic acid + L-Amino acid <=> Homomethionine + 2-Oxo acid (R08622, EC 2.6.1.-). Catalysed by branched-chain amino acid aminotransferase: C1N55_11325.
* L-Homocysteine <=> L-Methionine. 5-Methyltetrahydropteroyltri-L-glutamate + L-Homocysteine <=> Tetrahydropteroyltri-L-glutamate + L-Methionine (R04405, EC 2.1.1.14). Catalysed by 5-methyltetrahydropteroyltriglutamate--homocysteine methyltransferase: metE (C1N55_19245).
* D-Glycerate <=> 2-Phospho-D-glycerate. D-Glycerate + ATP <=> 2-Phospho-D-glycerate + ADP (R08572, EC 2.7.1.165). Catalysed by glycerate 2-kinase: C1N55_15600.
* 2-Phospho-D-glycerate <=> Phosphoenolpyruvate. 2-Phospho-D-glycerate <=> Phosphoenolpyruvate + H2O (R00658, EC 4.2.1.11). Catalysed by enolase 1/2/3: C1N55_16205.
* 2-Phospho-D-glycerate <=> 3-Phospho-D-glycerate (R01518, EC 5.4.2.11, 5.4.2.12). Catalysed by 2,3-bisphosphoglycerate-dependent phosphoglycerate mutase: C1N55_02540, C1N55_02975; 2,3-bisphosphoglycerate-independent phosphoglycerate mutase: C1N55_16210.
* Ammonia <=> L-Glutamine. L-Glutamine + H2O <=> L-Glutamate + Ammonia (R00256, EC 3.5.1.2, 6.3.5.5). Catalysed by carbamoyl-phosphate synthase large subunit: C1N55_05915; carbamoyl-phosphate synthase small subunit: C1N55_05910; phosphoribosylformylglycinamidine synthase subunit PurQ / glutaminase: C1N55_17850.
* L-Proline <=> (S)-1-Pyrroline-5-carboxylate. L-Proline + NAD+ <=> (S)-1-Pyrroline-5-carboxylate + NADH + H+ (R01248, EC 1.5.1.2). Catalysed by pyrroline-5-carboxylate reductase: proC (C1N55_11450).
* L-Proline <=> (S)-1-Pyrroline-5-carboxylate. L-Proline + NADP+ <=> (S)-1-Pyrroline-5-carboxylate + NADPH + H+ (R01251, EC 1.5.1.2). Catalysed by pyrroline-5-carboxylate reductase: proC.
* L-Proline <=> (S)-1-Pyrroline-5-carboxylate. L-Proline + Quinone <=> (S)-1-Pyrroline-5-carboxylate + Hydroquinone (R01253, EC 1.5.5.2). Catalysed by proline dehydrogenase: C1N55_18075.
* ATP + Glycerol <=> ADP + sn-Glycerol 3-phosphate (R00847, EC 2.7.1.30). Catalysed by glycerol kinase: glpK (C1N55_11830).
* Links D-Glyceraldehyde and D-Glycerate. D-Glyceraldehyde + NAD+ + H2O <=> D-Glycerate + NADH + H+ (R01752, EC 1.2.1.3). Catalysed by aldehyde dehydrogenase (NAD+): C1N55_05255.
* CDP-diacylglycerol <=> Phosphatidylserine. CDP-diacylglycerol + L-Serine <=> CMP + Phosphatidylserine (R01800, EC 2.7.8.8). Catalysed by CDP-diacylglycerol---serine O-phosphatidyltransferase: pssA (C1N55_12600).
* Phosphatidylserine <=> Phosphatidylethanolamine. Phosphatidylserine <=> Phosphatidylethanolamine + CO2 (R02055, EC 4.1.1.65). Catalysed by phosphatidylserine decarboxylase: C1N55_12595.
* Phosphatidate <=> CDP-diacylglycerol. CTP + Phosphatidate <=> Diphosphate + CDP-diacylglycerol (R01799, EC 2.7.7.41). Catalysed by phosphatidate cytidylyltransferase: C1N55_06410.
* Phosphatidate <=> 1-Acyl-sn-glycerol 3-phosphate. Phosphatidate + CoA <=> 1-Acyl-sn-glycerol 3-phosphate + Acyl-CoA (R02241, EC 2.3.1.51). Catalysed by 1-acyl-sn-glycerol-3-phosphate acyltransferase: C1N55_18760.
* 1,2-Diacyl-sn-glycerol <=> Phosphatidate. ATP + 1,2-Diacyl-sn-glycerol <=> ADP + Phosphatidate (R02240, EC 2.7.1.107). Catalysed by diacylglycerol kinase (ATP): C1N55_17755.
* ADP <=> ATP. ATP + NDP <=> ADP + Nucleoside triphosphate (R00331, EC 2.7.4.6). Catalysed by nucleoside-diphosphate kinase: C1N55_08260.
* L-Ornithine <=> L-Glutamate 5-semialdehyde. L-Ornithine + 2-Oxoglutarate <=> L-Glutamate 5-semialdehyde + L-Glutamate (R00667, EC 2.6.1.13). Catalysed by ornithine--oxo-acid transaminase: C1N55_00950.
* L-Glutamate 5-semialdehyde <=> L-Glutamyl 5-phosphate. L-Glutamate 5-semialdehyde + Orthophosphate + NADP+ <=> L-Glutamyl 5-phosphate + NADPH + H+ (R03313, EC 1.2.1.41). Catalysed by glutamate-5-semialdehyde dehydrogenase: C1N55_11395.
* N-Acetyl-L-glutamate 5-semialdehyde <=> N-Acetyl-L-glutamate 5-phosphate. N-Acetyl-L-glutamate 5-semialdehyde + Orthophosphate + NADP+ <=> N-Acetyl-L-glutamate 5-phosphate + NADPH + H+ (R03443, EC 1.2.1.38). Catalysed by N-acetyl-gamma-glutamyl-phosphate reductase: C1N55_14280.
* N-Methylputrescine <=> 1-Methylpyrrolinium. N-Methylputrescine + Oxygen + H+ <=> 1-Methylpyrrolinium + Hydrogen peroxide + Ammonia (R04027, EC 1.4.3.21). Catalysed by primary-amine oxidase: tynA.
* sn-Glycerol 3-phosphate <=> Glycerone phosphate. sn-Glycerol 3-phosphate + NAD+ <=> Glycerone phosphate + NADH + H+ (R00842, EC 1.1.1.94). Catalysed by glycerol-3-phosphate dehydrogenase (NAD(P)+): C1N55_08210.
* sn-Glycerol 3-phosphate <=> Glycerone phosphate. sn-Glycerol 3-phosphate + NADP+ <=> Glycerone phosphate + NADPH + H+ (R00844, EC 1.1.1.94). Catalysed by glycerol-3-phosphate dehydrogenase (NAD(P)+): C1N55_08210.
* sn-Glycerol 3-phosphate <=> Glycerone phosphate. sn-Glycerol 3-phosphate + FAD <=> Glycerone phosphate + FADH2 (R00848, EC 1.1.5.3). Catalysed by glycerol-3-phosphate dehydrogenase: C1N55_07475.
* sn-Glycerol 3-phosphate <=> 1-Acyl-sn-glycerol 3-phosphate. Acyl phosphate + sn-Glycerol 3-phosphate <=> 1-Acyl-sn-glycerol 3-phosphate + Orthophosphate (R12241, EC 2.3.1.275). Catalysed by acyl phosphate:glycerol-3-phosphate acyltransferase: C1N55_01485, C1N55_10380, C1N55_13285.
* D-Ribulose 5-phosphate <=> D-Xylulose 5-phosphate (R01529, EC 5.1.3.1). Catalysed by ribulose-phosphate 3-epimerase: C1N55_06010.
* 2-Polyprenyl-6-methoxy-1,4-benzoquinone <=> 2-Polyprenyl-3-methyl-6-methoxy-1,4-benzoquinone. 2-Polyprenyl-6-methoxy-1,4-benzoquinone + S-Adenosyl-L-methionine <=> 2-Polyprenyl-3-methyl-6-methoxy-1,4-benzoquinone + S-Adenosyl-L-homocysteine (R08774). Catalysed by demethylmenaquinone methyltransferase / 2-methoxy-6-polyprenyl-1,4-benzoquinol methylase: C1N55_08250.
* D-Fructose 6-phosphate <=> D-Fructose 1,6-bisphosphate. ATP + D-Fructose 6-phosphate <=> ADP + D-Fructose 1,6-bisphosphate (R00756, EC 2.7.1.11). Catalysed by 6-phosphofructokinase 1: pfkA (C1N55_14095).
* D-Fructose 1,6-bisphosphate <=> Glycerone phosphate + D-Glyceraldehyde 3-phosphate (R01068, EC 4.1.2.13). Catalysed by fructose-bisphosphate aldolase, class II: fba (C1N55_04180).
* D-Glyceraldehyde 3-phosphate <=> Glycerone phosphate (R01015, EC 5.3.1.1). Catalysed by triosephosphate isomerase (TIM): C1N55_16215.
* D-Glyceraldehyde 3-phosphate <=> 3-Phospho-D-glyceroyl phosphate. D-Glyceraldehyde 3-phosphate + Orthophosphate + NAD+ <=> 3-Phospho-D-glyceroyl phosphate + NADH + H+ (R01061, EC 1.2.1.12, 1.2.1.59). Catalysed by glyceraldehyde 3-phosphate dehydrogenase (phosphorylating): gap (C1N55_16225); glyceraldehyde-3-phosphate dehydrogenase (NAD(P)+) (phosphorylating): C1N55_13970.
* D-Glyceraldehyde 3-phosphate <=> 3-Phospho-D-glyceroyl phosphate. D-Glyceraldehyde 3-phosphate + Orthophosphate + NADP+ <=> 3-Phospho-D-glyceroyl phosphate + NADPH + H+ (R01063, EC 1.2.1.59). Catalysed by glyceraldehyde-3-phosphate dehydrogenase (NAD(P)+) (phosphorylating): C1N55_13970.
* D-Glyceraldehyde 3-phosphate + D-Fructose 6-phosphate <=> D-Erythrose 4-phosphate + D-Xylulose 5-phosphate. D-Fructose 6-phosphate + D-Glyceraldehyde 3-phosphate <=> D-Erythrose 4-phosphate + D-Xylulose 5-phosphate (R01067, EC 2.2.1.1). Catalysed by transketolase: tkt (C1N55_07650).
* D-Glyceraldehyde 3-phosphate + Sedoheptulose 7-phosphate <=> D-Xylulose 5-phosphate + D-Ribose 5-phosphate. Sedoheptulose 7-phosphate + D-Glyceraldehyde 3-phosphate <=> D-Ribose 5-phosphate + D-Xylulose 5-phosphate (R01641, EC 2.2.1.1). Catalysed by transketolase: tkt.
* D-Ribose 5-phosphate <=> 5-Phospho-alpha-D-ribose 1-diphosphate. ATP + D-Ribose 5-phosphate <=> AMP + 5-Phospho-alpha-D-ribose 1-diphosphate (R01049, EC 2.7.6.1). Catalysed by ribose-phosphate pyrophosphokinase: C1N55_00410.
* D-Ribose 5-phosphate <=> D-Ribulose 5-phosphate (R01056, EC 5.3.1.6). Catalysed by ribose 5-phosphate isomerase B: rpiB (C1N55_04250).
* D-Glyceraldehyde 3-phosphate + Sedoheptulose 7-phosphate <=> D-Erythrose 4-phosphate + D-Fructose 6-phosphate. Sedoheptulose 7-phosphate + D-Glyceraldehyde 3-phosphate <=> D-Erythrose 4-phosphate + D-Fructose 6-phosphate (R08575, EC 2.2.1.2). Catalysed by transaldolase: fsa (C1N55_04185).
* D-Fructose 6-phosphate <=> D-Fructose 1,6-bisphosphate. D-Fructose 1,6-bisphosphate + H2O <=> D-Fructose 6-phosphate + Orthophosphate (R00762, EC 3.1.3.11). Catalysed by fructose-1,6-bisphosphatase II: glpX (C1N55_04195).
* L-2-Aminoadipate <=> 2-Oxoadipate. L-2-Aminoadipate + 2-Oxoglutarate <=> 2-Oxoadipate + L-Glutamate (R01939, EC 2.6.1.39). Catalysed by 2-aminoadipate transaminase: C1N55_03735, C1N55_17540.
* 2-Oxoadipate <=> Glutaryl-CoA. 2-Oxoadipate + CoA + NAD+ <=> Glutaryl-CoA + CO2 + NADH + H+ (R01933, EC 1.2.1.-). Catalysed by dihydrolipoyl dehydrogenase: lpdA; 2-oxoglutarate dehydrogenase E2 component (dihydrolipoamide succinyltransferase): C1N55_09600.
* Indole <=> L-Tryptophan. L-Serine + Indole <=> L-Tryptophan + H2O (R00674, EC 4.2.1.20). Catalysed by tryptophan synthase alpha chain: C1N55_03915; tryptophan synthase beta chain: trpB.
* 2,3,4,5-Tetrahydrodipicolinate <=> N-Acetyl-L-2-amino-6-oxopimelate. 2,3,4,5-Tetrahydrodipicolinate + Acetyl-CoA + H2O <=> N-Acetyl-L-2-amino-6-oxopimelate + CoA (R04364, EC 2.3.1.89). Catalysed by tetrahydrodipicolinate N-acetyltransferase: dapD (C1N55_05380).
* L-Arginine <=> Urea + L-Ornithine. L-Arginine + H2O <=> L-Ornithine + Urea (R00551, EC 3.5.3.1). Catalysed by arginase: rocF (C1N55_19325).
* L-Arginine <=> Agmatine. L-Arginine <=> Agmatine + CO2 (R00566, EC 4.1.1.19). Catalysed by arginine decarboxylase: C1N55_05520.
* Agmatine <=> Putrescine. Agmatine + H2O <=> Putrescine + Urea (R01157, EC 3.5.3.11). Catalysed by agmatinase: speB (C1N55_04070).
* Agmatine <=> N1-[(S)-3-amino-3-carboxypropyl]agmatine. N1-[(S)-3-amino-3-carboxypropyl]agmatine + NADP+ + H2O <=> Agmatine + L-Aspartate 4-semialdehyde + NADPH + H+ (R13291, EC 1.5.1.55). Catalysed by carboxyaminopropylagmatine dehydrogenase: C1N55_17230.
* N1-[(S)-3-amino-3-carboxypropyl]agmatine <=> N1-(3-Aminopropyl)agmatine. N1-[(S)-3-amino-3-carboxypropyl]agmatine <=> N1-(3-Aminopropyl)agmatine + CO2 (R13284, EC 4.1.1.127). Catalysed by carboxyaminopropylagmatine decarboxylase: nspC (C1N55_17235).
* Propanoyl-CoA <=> (S)-Methylmalonyl-CoA. ATP + Propanoyl-CoA + HCO3- <=> ADP + Orthophosphate + (S)-Methylmalonyl-CoA (R01859, EC 6.4.1.3). Catalysed by propionyl-CoA carboxylase beta subunit: C1N55_11665.
* Prephenate <=> 3-(4-Hydroxyphenyl)pyruvate. Prephenate + NAD+ <=> 3-(4-Hydroxyphenyl)pyruvate + CO2 + NADH + H+ (R01728, EC 1.3.1.12). Catalysed by prephenate dehydrogenase: C1N55_08295.
* Isocitrate <=> Oxalosuccinate. Isocitrate + NADP+ <=> Oxalosuccinate + NADPH + H+ (R01899, EC 1.1.1.42). Catalysed by isocitrate dehydrogenase: C1N55_14070.
* Oxalosuccinate <=> 2-Oxoglutarate. Oxalosuccinate <=> 2-Oxoglutarate + CO2 (R00268, EC 1.1.1.42). Catalysed by isocitrate dehydrogenase: C1N55_14070.
* (S)-Malate <=> Oxaloacetate. (S)-Malate + Quinone <=> Oxaloacetate + Hydroquinone (R00361, EC 1.1.5.4). Catalysed by malate dehydrogenase (quinone): C1N55_10975.
* (S)-Malate <=> Fumarate. (S)-Malate <=> Fumarate + H2O (R01082, EC 4.2.1.2). Catalysed by fumarate hydratase, class I: C1N55_17250; fumarate hydratase, class II: fumC (C1N55_00925).
* D-Glucose 1-phosphate <=> alpha-D-Glucose 6-phosphate (R00959, EC 5.4.2.2). Catalysed by phosphoglucomutase: C1N55_06765.
* alpha-D-Glucose 6-phosphate <=> beta-D-Glucose 6-phosphate (R02739, EC 5.3.1.9). Catalysed by glucose-6-phosphate isomerase: C1N55_04785, C1N55_06685.
* alpha-D-Glucose 6-phosphate <=> beta-D-Fructose 6-phosphate (R02740, EC 5.3.1.9). Catalysed by glucose-6-phosphate isomerase: C1N55_04785, C1N55_06685.
* alpha-D-Glucose 6-phosphate <=> D-Fructose 6-phosphate (R13199, EC 5.3.1.9). Catalysed by glucose-6-phosphate isomerase: C1N55_04785, C1N55_06685.
* D-Glucose 1-phosphate <=> D-Glucose 6-phosphate (R08639, EC 5.4.2.2). Catalysed by phosphoglucomutase: C1N55_06765.
* D-Glucono-1,5-lactone <=> D-Gluconic acid. D-Glucono-1,5-lactone + H2O <=> D-Gluconic acid (R01519, EC 3.1.1.17). Catalysed by gluconolactonase: C1N55_02070.
* D-Glucose 6-phosphate <=> D-Fructose 6-phosphate (R00771, EC 5.3.1.9). Catalysed by glucose-6-phosphate isomerase: C1N55_04785, C1N55_06685.
* 1D-myo-Inositol 3-phosphate <=> myo-Inositol. 1D-myo-Inositol 3-phosphate + H2O <=> myo-Inositol + Orthophosphate (R01187, EC 3.1.3.25). Catalysed by myo-inositol-1(or 4)-monophosphatase: C1N55_05550.
* Starch <=> Maltose + Dextrin. Starch <=> Dextrin + Maltose (R02112, EC 3.2.1.133). Catalysed by cyclomaltodextrinase / maltogenic alpha-amylase / neopullulanase: C1N55_05030.
* Maltodextrin <=> Maltose. Maltodextrin + H2O <=> Maltose (R11262, EC 3.2.1.133). Catalysed by cyclomaltodextrinase / maltogenic alpha-amylase / neopullulanase: C1N55_05030.
* L-Homoserine <=> O-Succinyl-L-homoserine. Succinyl-CoA + L-Homoserine <=> CoA + O-Succinyl-L-homoserine (R01777, EC 2.3.1.46). Catalysed by homoserine O-succinyltransferase/O-acetyltransferase: C1N55_10550.
* O-Succinyl-L-homoserine <=> Succinate + L-Cystathionine. O-Succinyl-L-homoserine + L-Cysteine <=> L-Cystathionine + Succinate (R03260, EC 2.5.1.48). Catalysed by cystathionine gamma-synthase: C1N55_10750.
* Succinate <=> Succinyl-CoA. ATP + Succinate + CoA <=> ADP + Orthophosphate + Succinyl-CoA (R00405, EC 6.2.1.5). Catalysed by succinyl-CoA synthetase alpha subunit: C1N55_06170; succinyl-CoA synthetase beta subunit: C1N55_06165.
* Succinate <=> Fumarate. Quinone + Succinate <=> Hydroquinone + Fumarate (R02164, EC 1.3.5.1). Catalysed by succinate dehydrogenase flavoprotein subunit: C1N55_13735; succinate dehydrogenase iron-sulfur subunit: C1N55_13730; succinate dehydrogenase cytochrome b subunit: C1N55_13740.
* Succinate <=> Succinyl-CoA. Succinyl-CoA + Acetate <=> Acetyl-CoA + Succinate (R10343, EC 2.8.3.18). Catalysed by succinyl-CoA:acetate CoA-transferase: C1N55_10245, C1N55_10925, C1N55_18545.
* L-Threonine <=> Glycine. L-Threonine <=> Glycine + Acetaldehyde (R00751, EC 4.1.2.48). Catalysed by threonine aldolase: C1N55_13175.
* L-Threonine <=> 2-Oxobutanoate. L-Threonine <=> 2-Oxobutanoate + Ammonia (R00996, EC 4.3.1.19). Catalysed by threonine dehydratase: C1N55_03970.
* Penicillin <=> Penicilloic acid. Penicillin + H2O <=> Penicilloic acid (R06363, EC 3.5.2.6). Catalysed by beta-lactamase class A: C1N55_13105.
* Fe-coproporphyrin III <=> Coproporphyrin III. Fe-coproporphyrin III + 2 H+ <=> Coproporphyrin III + Fe2+ (R11329, EC 4.99.1.9). Catalysed by protoporphyrin/coproporphyrin ferrochelatase: hemH.
* Aminofructose 6-phosphate <=> Iminoerythrose 4-phosphate. Aminofructose 6-phosphate + D-Ribose 5-phosphate <=> Iminoerythrose 4-phosphate + Sedoheptulose 7-phosphate (R06590, EC 2.2.1.1). Catalysed by transketolase: tkt.
* Cadaverine <=> 5-Aminopentanal. Cadaverine + H2O + Oxygen <=> 5-Aminopentanal + Ammonia + Hydrogen peroxide (R06740, EC 1.4.3.21). Catalysed by primary-amine oxidase: tynA.
* AMP <=> ADP. ATP + AMP <=> 2 ADP (R00127, EC 2.7.4.3). Catalysed by adenylate kinase: C1N55_19540.
* IMP <=> 1-(5'-Phosphoribosyl)-5-formamido-4-imidazolecarboxamide. IMP + H2O <=> 1-(5'-Phosphoribosyl)-5-formamido-4-imidazolecarboxamide (R01127, EC 3.5.4.10). Catalysed by phosphoribosylaminoimidazolecarboxamide formyltransferase / IMP cyclohydrolase: purH (C1N55_17825).
* IMP <=> Xanthosine 5'-phosphate. IMP + NAD+ + H2O <=> Xanthosine 5'-phosphate + NADH + H+ (R01130, EC 1.1.1.205). Catalysed by IMP dehydrogenase: C1N55_00065.
* Xanthosine 5'-phosphate <=> Xanthine. Xanthosine 5'-phosphate + Diphosphate <=> Xanthine + 5-Phospho-alpha-D-ribose 1-diphosphate (R02142, EC 2.4.2.22, 2.4.2.8). Catalysed by hypoxanthine phosphoribosyltransferase: hpt (C1N55_00490); xanthine phosphoribosyltransferase: C1N55_00910.
* Xanthosine 5'-phosphate <=> Xanthosine. Xanthosine 5'-phosphate + H2O <=> Xanthosine + Orthophosphate (R02719, EC 3.1.3.5). Catalysed by 5'-nucleotidase: C1N55_15015.
* Xanthosine <=> Xanthine. Xanthosine + H2O <=> Xanthine + D-Ribose (R02143, EC 3.2.2.1). Catalysed by purine nucleosidase: C1N55_11155.
* Xanthosine <=> Xanthine. Xanthosine + Orthophosphate <=> Xanthine + alpha-D-Ribose 1-phosphate (R02297, EC 2.4.2.1). Catalysed by purine-nucleoside phosphorylase: C1N55_00290, deoD (C1N55_09545).
* L-Asparagine <=> L-Aspartate. L-Asparagine + H2O <=> L-Aspartate + Ammonia (R00485, EC 3.5.1.1). Catalysed by L-asparaginase: C1N55_08165.
* Sulfate <=> Adenylyl sulfate. ATP + Sulfate <=> Diphosphate + Adenylyl sulfate (R00529, EC 2.7.7.4). Catalysed by sulfate adenylyltransferase: sat (C1N55_15090).
* L-Asparagine <=> L-Aspartate. ATP + L-Aspartate + L-Glutamine + H2O <=> AMP + Diphosphate + L-Asparagine + L-Glutamate (R00578, EC 6.3.5.4). Catalysed by asparagine synthase (glutamine-hydrolysing): asnB (C1N55_00075).
* Ethanol <=> Acetaldehyde. Ethanol + NADP+ <=> Acetaldehyde + NADPH + H+ (R00746, EC 1.1.1.2). Catalysed by alcohol dehydrogenase (NADP+): C1N55_07640.
* Ethanol <=> Acetaldehyde. Ethanol + NAD+ <=> Acetaldehyde + NADH + H+ (R00754, EC 1.1.1.1). Catalysed by S-(hydroxymethyl)glutathione dehydrogenase / alcohol dehydrogenase: C1N55_05080.
* 5-Phosphoribosylamine <=> 5-Phospho-alpha-D-ribose 1-diphosphate. 5-Phosphoribosylamine + Diphosphate + L-Glutamate <=> L-Glutamine + 5-Phospho-alpha-D-ribose 1-diphosphate + H2O (R01072, EC 2.4.2.14). Catalysed by amidophosphoribosyltransferase: C1N55_17840.
* L-Leucine <=> 4-Methyl-2-oxopentanoate. L-Leucine + H2O + NAD+ <=> 4-Methyl-2-oxopentanoate + Ammonia + NADH + H+ (R01088, EC 1.4.1.9). Catalysed by leucine dehydrogenase: C1N55_11720.
* L-Leucine <=> 4-Methyl-2-oxopentanoate. L-Leucine + 2-Oxoglutarate <=> 4-Methyl-2-oxopentanoate + L-Glutamate (R01090, EC 2.6.1.42). Catalysed by branched-chain amino acid aminotransferase: C1N55_11325.
* Butanoyl-CoA <=> Crotonoyl-CoA. Butanoyl-CoA + FAD <=> FADH2 + Crotonoyl-CoA (R01175, EC 1.3.8.1, 1.3.8.7). Catalysed by butyryl-CoA dehydrogenase: C1N55_04140; acyl-CoA dehydrogenase: C1N55_02180, C1N55_17375.
* Apo-[acyl-carrier protein] <=> Acyl-carrier protein. CoA + Apo-[acyl-carrier protein] <=> Adenosine 3',5'-bisphosphate + Acyl-carrier protein (R01625, EC 2.7.8.7). Catalysed by holo-[acyl-carrier protein] synthase: C1N55_18465.
* N-Acetylornithine <=> N-Acetyl-L-glutamate 5-semialdehyde. N-Acetylornithine + 2-Oxoglutarate <=> N-Acetyl-L-glutamate 5-semialdehyde + L-Glutamate (R02283, EC 2.6.1.11). Catalysed by acetylornithine/N-succinyldiaminopimelate aminotransferase: C1N55_14265.
* N6-Acetyl-LL-2,6-diaminoheptanedioate <=> LL-2,6-Diaminoheptanedioate. N6-Acetyl-LL-2,6-diaminoheptanedioate + H2O <=> Acetate + LL-2,6-Diaminoheptanedioate (R02733, EC 3.5.1.47). Catalysed by N-acetyldiaminopimelate deacetylase: C1N55_05385.
* (R,R)-Butane-2,3-diol <=> (R)-Acetoin. (R,R)-Butane-2,3-diol + NAD+ <=> (R)-Acetoin + NADH + H+ (R02946, EC 1.1.1.4). Catalysed by (R,R)-butanediol dehydrogenase / meso-butanediol dehydrogenase / diacetyl reductase: C1N55_15730; meso-butanediol dehydrogenase / (S,S)-butanediol dehydrogenase / diacetyl reductase: C1N55_15420.
* (S)-3-Hydroxybutanoyl-CoA <=> Crotonoyl-CoA. (S)-3-Hydroxybutanoyl-CoA <=> Crotonoyl-CoA + H2O (R03026, EC 4.2.1.150). Catalysed by short-chain-enoyl-CoA hydratase: C1N55_16360.
* (S)-2-Methylbutanoyl-CoA <=> 2-Methylbut-2-enoyl-CoA. (S)-2-Methylbutanoyl-CoA + Acceptor <=> 2-Methylbut-2-enoyl-CoA + Reduced acceptor (R03172, EC 1.3.8.1, 1.3.8.7). Catalysed by butyryl-CoA dehydrogenase: C1N55_04140; acyl-CoA dehydrogenase: C1N55_02180, C1N55_17375.
* Links (S)-2-Methylbutanoyl-CoA and CoA. (S)-2-Methylbutanoyl-CoA + Enzyme N6-(dihydrolipoyl)lysine <=> CoA + [Dihydrolipoyllysine-residue (2-methylpropanoyl)transferase] S-(2-methylbutanoyl)dihydrolipoyllysine (R03174, EC 2.3.1.168). Catalysed by 2-oxoisovalerate dehydrogenase E2 component (dihydrolipoyl transacylase): C1N55_11700.
* (S,S)-Butane-2,3-diol <=> (S)-Acetoin. (S,S)-Butane-2,3-diol + NAD+ <=> (S)-Acetoin + NADH + H+ (R03707, EC 1.1.1.76). Catalysed by meso-butanediol dehydrogenase / (S,S)-butanediol dehydrogenase / diacetyl reductase: C1N55_15420.
* 5-Phosphoribosylamine <=> 5'-Phosphoribosylglycinamide. ATP + 5-Phosphoribosylamine + Glycine <=> ADP + Orthophosphate + 5'-Phosphoribosylglycinamide (R04144, EC 6.3.4.13). Catalysed by phosphoribosylamine---glycine ligase: C1N55_17820.
* 5'-Phosphoribosylglycinamide <=> 5'-Phosphoribosyl-N-formylglycinamide. 10-Formyltetrahydrofolate + 5'-Phosphoribosylglycinamide <=> Tetrahydrofolate + 5'-Phosphoribosyl-N-formylglycinamide (R04325, EC 2.1.2.2). Catalysed by phosphoribosylglycinamide formyltransferase 1: C1N55_17830.
* 5'-Phosphoribosyl-N-formylglycinamide <=> 2-(Formamido)-N1-(5'-phosphoribosyl)acetamidine. ATP + 5'-Phosphoribosyl-N-formylglycinamide + L-Glutamine + H2O <=> ADP + Orthophosphate + 2-(Formamido)-N1-(5'-phosphoribosyl)acetamidine + L-Glutamate (R04463, EC 6.3.5.3). Catalysed by phosphoribosylformylglycinamidine synthase subunit PurS: C1N55_17855; phosphoribosylformylglycinamidine synthase subunit PurQ / glutaminase: C1N55_17850; phosphoribosylformylglycinamidine synthase subunit PurL: C1N55_17845.
* 2-(Formamido)-N1-(5'-phosphoribosyl)acetamidine <=> Aminoimidazole ribotide. ATP + 2-(Formamido)-N1-(5'-phosphoribosyl)acetamidine <=> ADP + Orthophosphate + Aminoimidazole ribotide (R04208, EC 6.3.3.1). Catalysed by phosphoribosylformylglycinamidine cyclo-ligase: C1N55_17835.
* Aminoimidazole ribotide <=> 5-Carboxyamino-1-(5-phospho-D-ribosyl)imidazole. ATP + Aminoimidazole ribotide + HCO3- <=> ADP + Orthophosphate + 5-Carboxyamino-1-(5-phospho-D-ribosyl)imidazole (R07404, EC 6.3.4.18). Catalysed by 5-(carboxyamino)imidazole ribonucleotide synthase: C1N55_17870.
* 5-Carboxyamino-1-(5-phospho-D-ribosyl)imidazole <=> 1-(5-Phospho-D-ribosyl)-5-amino-4-imidazolecarboxylate (R07405, EC 5.4.99.18). Catalysed by 5-(carboxyamino)imidazole ribonucleotide mutase: purE (C1N55_17875).
* 1-(5-Phospho-D-ribosyl)-5-amino-4-imidazolecarboxylate <=> 1-(5'-Phosphoribosyl)-5-amino-4-(N-succinocarboxamide)-imidazole. ATP + 1-(5-Phospho-D-ribosyl)-5-amino-4-imidazolecarboxylate + L-Aspartate <=> ADP + Orthophosphate + 1-(5'-Phosphoribosyl)-5-amino-4-(N-succinocarboxamide)-imidazole (R04591, EC 6.3.2.6). Catalysed by phosphoribosylaminoimidazole-succinocarboxamide synthase: C1N55_17860.
* 1-(5'-Phosphoribosyl)-5-amino-4-(N-succinocarboxamide)-imidazole <=> 1-(5'-Phosphoribosyl)-5-amino-4-imidazolecarboxamide. 1-(5'-Phosphoribosyl)-5-amino-4-(N-succinocarboxamide)-imidazole <=> Fumarate + 1-(5'-Phosphoribosyl)-5-amino-4-imidazolecarboxamide (R04559, EC 4.3.2.2). Catalysed by adenylosuccinate lyase: C1N55_17865.
* 1-(5'-Phosphoribosyl)-5-amino-4-imidazolecarboxamide <=> 1-(5'-Phosphoribosyl)-5-formamido-4-imidazolecarboxamide. 10-Formyltetrahydrofolate + 1-(5'-Phosphoribosyl)-5-amino-4-imidazolecarboxamide <=> Tetrahydrofolate + 1-(5'-Phosphoribosyl)-5-formamido-4-imidazolecarboxamide (R04560, EC 2.1.2.3). Catalysed by phosphoribosylaminoimidazolecarboxamide formyltransferase / IMP cyclohydrolase: purH.
* N6-Acetyl-LL-2,6-diaminoheptanedioate <=> N-Acetyl-L-2-amino-6-oxopimelate. N6-Acetyl-LL-2,6-diaminoheptanedioate + 2-Oxoglutarate <=> N-Acetyl-L-2-amino-6-oxopimelate + L-Glutamate (R04467, EC 2.6.1.-). Catalysed by aminotransferase: C1N55_00105.
* 2-Octaprenyl-6-methoxy-1,4-benzoquinone <=> 2-Octaprenyl-3-methyl-6-methoxy-1,4-benzoquinone. 2-Octaprenyl-6-methoxy-1,4-benzoquinone + S-Adenosyl-L-methionine <=> 2-Octaprenyl-3-methyl-6-methoxy-1,4-benzoquinone + S-Adenosyl-L-homocysteine (R04990). Catalysed by demethylmenaquinone methyltransferase / 2-methoxy-6-polyprenyl-1,4-benzoquinol methylase: C1N55_08250.
* meso-2,3-Butanediol <=> (S)-Acetoin. meso-2,3-Butanediol + NAD+ <=> (S)-Acetoin + NADH + H+ (R10504, EC 1.1.1.-). Catalysed by (R,R)-butanediol dehydrogenase / meso-butanediol dehydrogenase / diacetyl reductase: C1N55_15730.
* meso-2,3-Butanediol <=> (R)-Acetoin. meso-2,3-Butanediol + NAD+ <=> (R)-Acetoin + NADH + H+ (R10505, EC 1.1.1.-). Catalysed by meso-butanediol dehydrogenase / (S,S)-butanediol dehydrogenase / diacetyl reductase: C1N55_15420.
* UDP-glucose <=> D-Glucose 1-phosphate. UTP + D-Glucose 1-phosphate <=> Diphosphate + UDP-glucose (R00289, EC 2.7.7.9). Catalysed by UTP--glucose-1-phosphate uridylyltransferase: galU (C1N55_06690).
* UDP-glucose <=> Amylose. UDP-glucose + Amylose <=> UDP + Amylose (R00292, EC 2.4.1.11). Catalysed by glycogen synthase: C1N55_20180.
* D-Fructose <=> D-Fructose 6-phosphate. ATP + D-Fructose <=> ADP + D-Fructose 6-phosphate (R00760, EC 2.7.1.4). Catalysed by fructokinase: C1N55_00715, C1N55_00920.
* (S)-3-Methyl-2-oxopentanoic acid + Enzyme N6-(lipoyl)lysine <=> [Dihydrolipoyllysine-residue (2-methylpropanoyl)transferase] S-(2-methylbutanoyl)dihydrolipoyllysine + CO2 (R04225, EC 1.2.4.4). Catalysed by 2-oxoisovalerate dehydrogenase E1 component subunit alpha: C1N55_11710; 2-oxoisovalerate dehydrogenase E1 component subunit beta: C1N55_11705.
* Enzyme N6-(dihydrolipoyl)lysine + NAD+ <=> Enzyme N6-(lipoyl)lysine + NADH + H+ (R07618, EC 1.8.1.4). Catalysed by dihydrolipoyl dehydrogenase: lpdA.

Other genes on the map
* C1N55_00885: nitric oxide synthase [K00491; EC 1.14.14.47]
* C1N55_06060: phosphate acyltransferase PlsX [K03621; EC 2.3.1.274]

This pathway is Biosynthesis of secondary metabolites - Lysinibacillus sp. SGAir0095.
KEGG pathway lyg01110

Modules complete in this genome
* Lysine biosynthesis, DAP aminotransferase pathway, aspartate => lysine (M00527)
* Valine/isoleucine biosynthesis, pyruvate => valine / 2-oxobutanoate => isoleucine (M00019)
* Cysteine biosynthesis, serine => cysteine (M00021)
* Shikimate pathway, phosphoenolpyruvate + erythrose-4P => chorismate (M00022)
* Tryptophan biosynthesis, chorismate => tryptophan (M00023)
* Riboflavin biosynthesis, plants and bacteria, GTP => riboflavin/FMN/FAD (M00125)
* Histidine biosynthesis, PRPP => histidine (M00026)
* Glyoxylate cycle (M00012)
* Menaquinone biosynthesis, chorismate (+ polyprenyl-PP) => menaquinol (M00116)
* Pantothenate biosynthesis, valine/L-aspartate => pantothenate (M00119)
* Threonine biosynthesis, aspartate => homoserine => threonine (M00018)
* Leucine biosynthesis, 2-oxoisovalerate => 2-oxoisocaproate (M00432)
* Siroheme biosynthesis, glutamyl-tRNA => siroheme (M00846)
